AGORA2 Enterococcus faecalis B2802: Drug metabolism
Organism: Enterococcus faecalis B2802
6 reactions and 7 genes.

- O2 + R788 (Fostamatinib) => CO2 + H+ + phosphate + R406 in the cytosol. Alkaline Phosphatase (Fostamatinib), encoded by 1157390.3.2920.peg.
- Chloramphenicol + H+ + NADPH <=> H2O + NADP+ + Nitrosochloramphenicol in the cytosol. Chloramphenicol Microbiota nitroreduction, encoded by 1157390.3.370.peg.
- Clonazepam + 3 H+ + 3 NADPH <=> 7-Aminoclonazepam + 2 H2O + 3 NADP+ in the cytosol. Clonazepam Microbiota nitroreduction, encoded by 1157390.3.370.peg.
- Gemcitabine + H2O + H+ => 2,2-Difluorodeoxyuridine + Ammonium in the cytosol. Cytidine Deaminase (Gemcitabine), encoded by 1157390.3.149.peg.
- 5-Fluorocytosine + H2O + H+ => 5-Fluorouracil + Ammonium in the cytosol. Cytosine Deaminase (5-Fluorocytosine), encoded by 1157390.3.1112.peg or 1157390.3.1113.peg or 1157390.3.346.peg or 1157390.3.358.peg.
- 3 H+ + 3 NADPH + Nitrazepam, Benzalin, Neozepam <=> 7-Amino Nitrozepam + 2 H2O + 3 NADP+ in the cytosol. Nitrazepam Microbiota nitroreduction, encoded by 1157390.3.370.peg.

Genes: 1157390.3.2920.peg, 1157390.3.370.peg, 1157390.3.149.peg, 1157390.3.1112.peg, 1157390.3.1113.peg, 1157390.3.346.peg, 1157390.3.358.peg